Phosphatidylethanolamine Biosynthesis PE(18:0/22:0) (SMP0071435, PW072451)

Organism: Mus musculus
Category: Metabolite Pathway / Metabolic
Propagated by homology from PW016092

Reactions and transport
1. PC(18:0/22:0) + L-Serine => Choline + PS(18:0/22:0); catalyst: Phosphatidylserine synthase 1 (Ptdss1); EC 2.7.8.-
2. Transport: PS(18:0/22:0) [Endoplasmic Reticulum Membrane] => PS(18:0/22:0) [Mitochondrial Inner Membrane]
3. PS(18:0/22:0) => Carbon dioxide + PE(18:0/22:0); catalyst: Phosphatidylserine decarboxylase proenzyme, mitochondrial (Pisd)
4. Transport: PE(18:0/22:0) [Endoplasmic Reticulum Membrane] => PE(18:0/22:0) [Mitochondrial Inner Membrane]
5. Ethanolamine + Adenosine triphosphate => Adenosine diphosphate + Hydrogen Ion + O-Phosphoethanolamine; catalyst: Choline kinase alpha (Chka); EC 2.7.1.82
6. Cytidine triphosphate + O-Phosphoethanolamine => CDP-Ethanolamine + Pyrophosphate; catalyst: Ethanolamine-phosphate cytidylyltransferase (Pcyt2); EC 2.7.7.14
7. CDP-Ethanolamine + DG(18:0/22:0/0:0) => Cytidine monophosphate + PE(18:0/22:0); catalyst: Choline/ethanolaminephosphotransferase 1 (Cept1)

Linked pathways
Phosphatidylcholine Biosynthesis via PC(18:0/22:0)

Proteins
Phosphatidylserine synthase 1 (Ptdss1, Q99LH2); Ethanolamine-phosphate cytidylyltransferase (Pcyt2, Q922E4); Choline kinase alpha (Chka, O54804); Choline/ethanolaminephosphotransferase 1 (Cept1, Q8BGS7); Phosphatidylserine decarboxylase proenzyme, mitochondrial (Pisd, Q8BSF4)

Metabolites
Adenosine diphosphate; Adenosine triphosphate; CDP-Ethanolamine; Carbon dioxide; Choline; Cytidine monophosphate; Cytidine triphosphate; DG(18:0/22:0/0:0); Ethanolamine; Hydrogen Ion; L-Serine; O-Phosphoethanolamine; PC(18:0/22:0); PE(18:0/22:0); PS(18:0/22:0); Pyrophosphate

Description
Phosphatidylethanolamines (PE) are a class of phospholipids that incorporate a phosphoric acid headgroup into a diacylglycerol backbone. They are the second most abundant phospholipid in eukaryotic cell membranes, and contrary to phosphatidylcholine, it is concentrated with phosphatidylserine in the cell membrane's inner leaflet. In the visualization, all enzymes that are dark green in colour are membrane-localized. The first pathway synthesizes phosphatidylethanolamine from ethanolamine via the Kennedy pathway. First, the cytosol-localized enzyme choline/ethanolamine kinase catalyzes the conversion of choline into phosphocholine. Second, choline-phosphate cytidylyltransferase, localized to the endoplasmic reticulum membrane, catalyzes the conversion of phosphocholine to CDP-choline. Last, choline/ethanolaminephosphotransferase catalyzes phosphatidylcholine biosynthesis from CDP-choline. It requires either magnesium or manganese ions as cofactors. Phosphatidylethanolamine is also synthesized from phosphatidylserine at the mitochondrial inner membrane by phosphatidylserine decarboxylase. Phosphatidylserine, itself, is synthesized using a base-exchange reaction with phosphatidylcholine. This reaction is catalyzed by phosphatidylserine synthase which is located in the endoplasmic reticulum membrane.

References
PMID 19468303, PMID 15489334, PMID 15161093, PMID 21183079, PMID 10432300, PMID 16141072, PMID 6862014